iAO358 (areias03/tmCOM): Valine, Leucine and Isoleucine degradation
Organism: an organism or community that the file does not name
3 reactions.

reaction | equation | compartment | EC | gene rule | PMID
bcaT | 2-oxoglutarate + L-isoleucine ⇌ 3-methyl-2-oxopentanoate + L-glutamate | cytoplasm | - | - | -
bcaT | L-leucine + 2-oxoglutarate ⇌ L-glutamate + 4-methyl-2-oxopentanoate | cytoplasm | - | - | -
bcaT | 2-oxoglutarate + L-valine ⇌ 3-methyl-2-oxobutanoate + L-glutamate | cytoplasm | - | - | -